One subsystem of AGORA2 Staphylococcus aureus M0531, a genome-scale metabolic model of Staphylococcus aureus M0531, version 2.01: 8 reactions and 9 genes.

reaction | equation | compartment | EC | gene rule | PMID
4-hydroxy-tetrahydrodipicolinate synthase | L-Aspartate 4-semialdehyde + Pyruvate <-> 4-hydroxy-tetrahydrodipicolinate + H2O + H+ | cytosol | - | 1158683.3.812.peg | -
4-hydroxy-tetrahydrodipicolinate reductase | 4-hydroxy-tetrahydrodipicolinate + H+ + NADH <-> H2O + NAD+ + 2,3,4,5-Tetrahydrodipicolinate | cytosol | - | 1158683.3.813.peg | -
L,L-diaminopimelate aminotransferase (irreversible) | L-glutamate + H2O + H+ + 2,3,4,5-Tetrahydrodipicolinate -> LL-2,6-Diaminoheptanedioate + 2-Oxoglutarate | cytosol | - | 1158683.3.814.peg | -
diaminopimelate epimerase | LL-2,6-Diaminoheptanedioate <-> meso-2,6-Diaminoheptanedioate | cytosol | 5.1.1.7 | U1O_RS08145 | -
diaminopimelate decarboxylase | meso-2,6-Diaminoheptanedioate + H+ -> CO2 + L-lysine | cytosol | 4.1.1.20 | 1158683.3.1156_21.peg | -
lysine decarboxylase | H+ + L-lysine -> 1,5-Diaminopentane + CO2 | cytosol | 4.1.1.18 | U1O_RS17115 | -
Acetyl-L,L-diaminopimelate aminotransferase | 2-Oxoglutarate + N6-Acetyl-LL-2,6-diaminoheptanedioate <-> N Acetyl L 2 amino 6 oxopimelate + L-glutamate | cytosol | 2.6.1.- | 1158683.3.33.peg or 1158683.3.815.peg | -
N-acetyl-L,L-diaminopimelate deacetylase irreversible | H2O + N6-Acetyl-LL-2,6-diaminoheptanedioate -> LL-2,6-Diaminoheptanedioate + Acetate | cytosol | - | 1158683.3.816_18.peg | -

Subsystem: Lysine metabolism